Leptolyngbya_sp.O-77 (paromita98/RECONSTRUCTION-OF-GENOME-SCALE-METABOLIC-MODEL): indole-3-acetate biosynthesis II
Organism: an organism or community that the file does not name
17 reactions and 4 genes.

- H2O + Acetamide => NH3 + Acetate in the cytosol. Acetamide amidohydrolase (EC 3.5.1.4), encoded by NZ_AP017367_1_3288900_3287500 or NZ_AP017367_1_4906422_4904968.
- 2-Oxoglutarate + L-Tryptophan <=> L-Glutamate + Indolepyruvate in the cytosol. L-Tryptophan:2-oxoglutarate aminotransferase (EC 2.6.1.1, 2.6.1.57, 2.6.1.27), encoded by NZ_AP017367_1_1030362_1029211.
- 2-Oxoglutarate + 5-Hydroxy-L-tryptophan <=> L-Glutamate + 5-Hydroxyindolepyruvate in the cytosol. 5-Hydroxy-L-tryptophan:2-oxoglutarate aminotransferase (EC 2.6.1.1, 2.6.1.57, 2.6.1.27), encoded by NZ_AP017367_1_1030362_1029211.
- 2 H2O + H+ + 4-Amino-4-cyanobutanoic acid => NH3 + L-Glutamate in the cytosol. gamma-Amino-gamma-cyanobutanoate aminohydrolase (EC 3.5.5.1), encoded by NZ_AP017367_1_3410912_3411808.
- H2O + H+ + 2-Phenylacetamide => NH3 + PACT in the cytosol. 2-phenylacetamide amidohydrolase (EC 3.5.1.4), encoded by NZ_AP017367_1_3288900_3287500 or NZ_AP017367_1_4906422_4904968.
- 2 H2O + 3-Indoleacetonitrile => NH3 + Indoleacetate in the cytosol. 3-Indoleacetonitrile aminohydrolase (EC 3.5.5.1), encoded by NZ_AP017367_1_3410912_3411808.
- H2O + Indole-3-acetamide => NH3 + Indoleacetate in the cytosol. Indole-3-acetamide amidohydrolase (EC 3.5.1.4), encoded by NZ_AP017367_1_3288900_3287500 or NZ_AP017367_1_4906422_4904968.
- H2O + 4-Guanidinobutanamide => NH3 + 4-Guanidinobutanoate in the cytosol. 4-Guanidinobutanamide amidohydrolase (EC 3.5.1.4), encoded by NZ_AP017367_1_3288900_3287500 or NZ_AP017367_1_4906422_4904968.
- 2 H2O + H+ + alpha-Aminopropiononitrile <=> NH3 + Alanine in the cytosol. alpha-Aminopropiononitrile aminohydrolase (EC 3.5.5.1), encoded by NZ_AP017367_1_3410912_3411808.
- H2O + Acrylamide => NH3 + Acrylate in the cytosol. AMID5 (EC 3.5.1.4), encoded by NZ_AP017367_1_3288900_3287500 or NZ_AP017367_1_4906422_4904968.
- H2O + Benzamide => NH3 + Benzoate in the cytosol. Acylamide aminohydrolase (EC 3.5.1.4), encoded by NZ_AP017367_1_3288900_3287500 or NZ_AP017367_1_4906422_4904968.
- 2 H2O + Cyanobenzene => NH3 + Benzoate in the cytosol. Nitrile aminohydrolase (EC 3.5.5.1), encoded by NZ_AP017367_1_3410912_3411808.
- H2O + Monocarboxylic acid amide => NH3 + Carboxylic acid in the cytosol. Monocarboxylic acid amide amidohydrolase (EC 3.5.1.4), encoded by NZ_AP017367_1_3288900_3287500 or NZ_AP017367_1_4906422_4904968.
- 2 H2O + H+ + Benzyl cyanide => NH3 + PACT in the cytosol. phenylacetonitrile aminohydrolase (EC 3.5.5.1), encoded by NZ_AP017367_1_3410912_3411808.
- 2 H2O + H+ + alpha-Aminopropiononitrile <=> NH3 + L-Alanine in the cytosol. alpha-Aminopropiononitrile aminohydrolase (EC 3.5.5.1), encoded by NZ_AP017367_1_3410912_3411808.
- 2 H2O + H+ + 4-Amino-4-cyanobutanoic acid <=> NH3 + D-Glutamate in the cytosol. gamma-Amino-gamma-cyanobutanoate aminohydrolase (EC 3.5.5.1), encoded by NZ_AP017367_1_3410912_3411808.
- 2 H2O + H+ + alpha-Aminopropiononitrile <=> NH3 + D-Alanine in the cytosol. alpha-Aminopropiononitrile aminohydrolase (EC 3.5.5.1), encoded by NZ_AP017367_1_3410912_3411808.

Genes: NZ_AP017367_1_3288900_3287500, NZ_AP017367_1_4906422_4904968, NZ_AP017367_1_1030362_1029211, NZ_AP017367_1_3410912_3411808